Glycerophospholipid metabolism in an organism or community that the file does not name (part 2 of 2)
Subsystem of MegaModel for ASV00170 from 3 GCFs (ModelSEED/ProjectNotebooks), a genome-scale metabolic model of an organism or community that the file does not name. It holds 145 reactions and 15 genes.
The model file names no subsystems; reactions are grouped by the subsystem or pathway that their identifiers have in BiGG, VMH, KEGG or MetaCyc, so a group may be only a fragment of its pathway.

reaction | equation | compartment | EC | gene rule | PMID
DAGK160: diacylglycerol kinase (n-C16:0) | 1,2-Diacyl-sn-glycerol (dihexadecanoyl, n-C16:0) + ATP -> ADP + H+ + 1,2-dihexadecanoyl-sn-glycerol 3-phosphate | cytosol | 2.7.1.107 | Paraclostridium_bifermentans_WYM__.RAST.CDS.844 | -
DAGK161: diacylglycerol kinase (n-C16:1) | 1,2-Diacyl-sn-glycerol (dihexadec-9-enoyl, n-C16:1) + ATP -> ADP + H+ + 1,2-dihexadec-9-enoyl-sn-glycerol 3-phosphate | cytosol | 2.7.1.107 | Paraclostridium_bifermentans_WYM__.RAST.CDS.844 | -
DASYN161: CDP-diacylglycerol synthetase (n-C16:1) | CTP + H+ + 1,2-dihexadec-9-enoyl-sn-glycerol 3-phosphate -> CDP-1,2-dihexadec-9-enoylglycerol + Diphosphate | cytosol | 2.7.7.41 | Paraclostridium_bifermentans_WYM__.RAST.CDS.726 | -
PGSA161: Phosphatidylglycerol synthase (n-C16:1) | CDP-1,2-dihexadec-9-enoylglycerol + Glycerol 3-phosphate -> Phosphatidylglycerophosphate (dihexadec-9-enoyl, n-C16:1) + CMP + H+ | cytosol | 2.7.8.5 | Paraclostridium_bifermentans_WYM__.RAST.CDS.740 or Paraclostridium_bifermentans_WYM__.RAST.CDS.2096 | -
DAGK180: diacylglycerol kinase (n-C18:0) | 1,2-Diacyl-sn-glycerol (dioctadecanoyl, n-C18:0) + ATP -> ADP + H+ + 1,2-dioctadecanoyl-sn-glycerol 3-phosphate | cytosol | 2.7.1.107 | Paraclostridium_bifermentans_WYM__.RAST.CDS.844 | -
DAGK181: diacylglycerol kinase (n-C18:1) | 1,2-Diacyl-sn-glycerol (dioctadec-11-enoyl, n-C18:1) + ATP -> ADP + H+ + 1,2-dioctadec-11-enoyl-sn-glycerol 3-phosphate | cytosol | 2.7.1.107 | Paraclostridium_bifermentans_WYM__.RAST.CDS.844 | -
DASYN181: CDP-diacylglycerol synthetase (n-C18:1) | CTP + H+ + 1,2-dioctadec-11-enoyl-sn-glycerol 3-phosphate -> CDP-1,2-dioctadec-11-enoylglycerol + Diphosphate | cytosol | 2.7.7.41 | Paraclostridium_bifermentans_WYM__.RAST.CDS.726 | -
PGSA181: Phosphatidylglycerol synthase (n-C18:1) | CDP-1,2-dioctadec-11-enoylglycerol + Glycerol 3-phosphate -> Phosphatidylglycerophosphate (dioctadec-11-enoyl, n-C18:1) + CMP + H+ | cytosol | 2.7.8.5 | Paraclostridium_bifermentans_WYM__.RAST.CDS.2096 or Paraclostridium_bifermentans_WYM__.RAST.CDS.740 | -
GPDDA1: Glycerophosphodiester Phosphodiesterase (Glycerophosphocholine) | sn-Glycero-3-phosphocholine + H2O -> Choline + Glycerol 3-phosphate + H+ | cytosol | 3.1.4.2, 3.1.4.46 | Paraclostridium_bifermentans_WYM__.RAST.CDS.8 | -
G3PAT120: glycerol-3-phosphate acyltransferase (C12:0) | Glycerol 3-phosphate + Dodecanoyl-ACP (n-C12:0ACP) -> 1-acyl-sn-glycerol 3-phosphate(2-) + acyl carrier protein | cytosol | 2.3.1.15 | Paraclostridium_bifermentans_WYM__.RAST.CDS.2651 and Paraclostridium_bifermentans_WYM__.RAST.CDS.1087 | -
AGPAT120: 1-tetradecanoyl-sn-glycerol 3-phosphate O-acyltransferase (n-C12:0) | 1-acyl-sn-glycerol 3-phosphate(2-) + Dodecanoyl-ACP (n-C12:0ACP) -> 1,2-didodecanoyl-sn-glycerol 3-phosphate + acyl carrier protein | cytosol | 2.3.1.51 | Paraclostridium_bifermentans_WYM__.RAST.CDS.1341 or Paraclostridium_bifermentans_WYM__.RAST.CDS.3304 | -
LPLIPAL1A120: Lysophospholipase L1 (2-acylglycerophosphotidate, n-C12:0) | 1-acyl-sn-glycerol 3-phosphate(2-) + H2O -> laurate + Glycerol 3-phosphate + H+ | cytosol | 3.1.1.5 | Paraclostridium_bifermentans_WYM__.RAST.CDS.2536 | -
G3PAT140: glycerol-3-phosphate acyltransferase (C14:0) | Glycerol 3-phosphate + Myristoyl-ACP (n-C14:0ACP) -> 1-tetradecanoyl-sn-glycerol 3-phosphate + acyl carrier protein | cytosol | 2.3.1.15 | Paraclostridium_bifermentans_WYM__.RAST.CDS.1087 and Paraclostridium_bifermentans_WYM__.RAST.CDS.2651 | -
AGPAT140: 1-tetradecanoyl-sn-glycerol 3-phosphate O-acyltransferase (n-C14:0) | 1-tetradecanoyl-sn-glycerol 3-phosphate + Myristoyl-ACP (n-C14:0ACP) -> acyl carrier protein + 1,2-ditetradecanoyl-sn-glycerol 3-phosphate | cytosol | 2.3.1.51 | Paraclostridium_bifermentans_WYM__.RAST.CDS.1341 or Paraclostridium_bifermentans_WYM__.RAST.CDS.3304 | -
LPLIPAL1A140: Lysophospholipase L1 (2-acylglycerophosphotidate, n-C14:0) | 1-tetradecanoyl-sn-glycerol 3-phosphate + H2O -> tetradecanoate (n-C14:0) + Glycerol 3-phosphate + H+ | cytosol | 3.1.1.5 | Paraclostridium_bifermentans_WYM__.RAST.CDS.2536 | -
G3PAT141: glycerol-3-phosphate acyltransferase (C14:1) | Glycerol 3-phosphate + cis-tetradec-7-enoyl-[acyl-carrier protein] (n-C14:1) -> 1-tetradec-7-enoyl-sn-glycerol 3-phosphate + acyl carrier protein | cytosol | 2.3.1.15 | Paraclostridium_bifermentans_WYM__.RAST.CDS.2651 and Paraclostridium_bifermentans_WYM__.RAST.CDS.1087 | -
AGPAT141: 1-tetradec-7-enoyl-sn-glycerol 3-phosphate O-acyltransferase (n-C14:1) | 1-tetradec-7-enoyl-sn-glycerol 3-phosphate + cis-tetradec-7-enoyl-[acyl-carrier protein] (n-C14:1) -> 1,2-ditetradec-7-enoyl-sn-glycerol 3-phosphate + acyl carrier protein | cytosol | 2.3.1.51 | Paraclostridium_bifermentans_WYM__.RAST.CDS.3304 or Paraclostridium_bifermentans_WYM__.RAST.CDS.1341 | -
LPLIPAL1A141: Lysophospholipase L1 (2-acylglycerophosphotidate, n-C14:1) | 1-tetradec-7-enoyl-sn-glycerol 3-phosphate + H2O -> tetradecenoate (n-C14:1) + Glycerol 3-phosphate + H+ | cytosol | 3.1.1.5 | Paraclostridium_bifermentans_WYM__.RAST.CDS.2536 | -
G3PAT160: glycerol-3-phosphate acyltransferase (C16:0) | Glycerol 3-phosphate + Palmitoyl-ACP (n-C16:0ACP) -> 1-hexadecanoyl-sn-glycerol 3-phosphate + acyl carrier protein | cytosol | 2.3.1.15 | Paraclostridium_bifermentans_WYM__.RAST.CDS.1087 and Paraclostridium_bifermentans_WYM__.RAST.CDS.2651 | -
AGPAT160: 1-hexadecanoyl-sn-glycerol 3-phosphate O-acyltransferase (n-C16:0) | 1-hexadecanoyl-sn-glycerol 3-phosphate + Palmitoyl-ACP (n-C16:0ACP) -> acyl carrier protein + 1,2-dihexadecanoyl-sn-glycerol 3-phosphate | cytosol | 2.3.1.51 | Paraclostridium_bifermentans_WYM__.RAST.CDS.1341 or Paraclostridium_bifermentans_WYM__.RAST.CDS.3304 | -
LPLIPAL1A160: Lysophospholipase L1 (2-acylglycerophosphotidate, n-C16:0) | 1-hexadecanoyl-sn-glycerol 3-phosphate + H2O -> Hexadecanoate (n-C16:0) + Glycerol 3-phosphate + H+ | cytosol | 3.1.1.5 | Paraclostridium_bifermentans_WYM__.RAST.CDS.2536 | -
G3PAT161: glycerol-3-phosphate acyltransferase (C16:1) | Glycerol 3-phosphate + cis-hexadec-9-enoyl-[acyl-carrier protein] (n-C16:1) -> 1-hexadec-9-enoyl-sn-glycerol 3-phosphate + acyl carrier protein | cytosol | 2.3.1.15 | Paraclostridium_bifermentans_WYM__.RAST.CDS.1087 and Paraclostridium_bifermentans_WYM__.RAST.CDS.2651 | -
AGPAT161: 1-hexadec-7-enoyl-sn-glycerol 3-phosphate O-acyltransferase (n-C16:1) | 1-hexadec-9-enoyl-sn-glycerol 3-phosphate + cis-hexadec-9-enoyl-[acyl-carrier protein] (n-C16:1) -> 1,2-dihexadec-9-enoyl-sn-glycerol 3-phosphate + acyl carrier protein | cytosol | 2.3.1.51 | Paraclostridium_bifermentans_WYM__.RAST.CDS.3304 or Paraclostridium_bifermentans_WYM__.RAST.CDS.1341 | -
LPLIPAL1A161: Lysophospholipase L1 (2-acylglycerophosphotidate, n-C16:1) | 1-hexadec-9-enoyl-sn-glycerol 3-phosphate + H2O -> Hexadecenoate (n-C16:1) + Glycerol 3-phosphate + H+ | cytosol | 3.1.1.5 | Paraclostridium_bifermentans_WYM__.RAST.CDS.2536 | -
G3PAT180: glycerol-3-phosphate acyltransferase (C18:0) | Glycerol 3-phosphate + Octadecanoyl-ACP (n-C18:0ACP) -> 1-octadecanoyl-sn-glycerol 3-phosphate + acyl carrier protein | cytosol | 2.3.1.15 | Paraclostridium_bifermentans_WYM__.RAST.CDS.1087 and Paraclostridium_bifermentans_WYM__.RAST.CDS.2651 | -
AGPAT180: 1-octadecanoyl-sn-glycerol 3-phosphate O-acyltransferase (n-C18:0) | Octadecanoyl-ACP (n-C18:0ACP) + 1-octadecanoyl-sn-glycerol 3-phosphate -> acyl carrier protein + 1,2-dioctadecanoyl-sn-glycerol 3-phosphate | cytosol | 2.3.1.51 | Paraclostridium_bifermentans_WYM__.RAST.CDS.1341 or Paraclostridium_bifermentans_WYM__.RAST.CDS.3304 | -
LPLIPAL1A180: Lysophospholipase L1 (2-acylglycerophosphotidate, n-C18:0) | 1-octadecanoyl-sn-glycerol 3-phosphate + H2O -> octadecanoate (n-C18:0) + Glycerol 3-phosphate + H+ | cytosol | 3.1.1.5 | Paraclostridium_bifermentans_WYM__.RAST.CDS.2536 | -
G3PAT181: glycerol-3-phosphate acyltransferase (C18:1) | Glycerol 3-phosphate + cis-octadec-11-enoyl-[acyl-carrier protein] (n-C18:1) -> 1-octadec-11-enoyl-sn-glycerol 3-phosphate + acyl carrier protein | cytosol | 2.3.1.15 | Paraclostridium_bifermentans_WYM__.RAST.CDS.1087 and Paraclostridium_bifermentans_WYM__.RAST.CDS.2651 | -
AGPAT181: 1-octadec-7-enoyl-sn-glycerol 3-phosphate O-acyltransferase (n-C18:1) | 1-octadec-11-enoyl-sn-glycerol 3-phosphate + cis-octadec-11-enoyl-[acyl-carrier protein] (n-C18:1) -> 1,2-dioctadec-11-enoyl-sn-glycerol 3-phosphate + acyl carrier protein | cytosol | 2.3.1.51 | Paraclostridium_bifermentans_WYM__.RAST.CDS.1341 or Paraclostridium_bifermentans_WYM__.RAST.CDS.3304 | -
LPLIPAL1A181: Lysophospholipase L1 (2-acylglycerophosphotidate, n-C18:1) | 1-octadec-11-enoyl-sn-glycerol 3-phosphate + H2O -> octadecenoate (n-C18:1) + Glycerol 3-phosphate + H+ | cytosol | 3.1.1.5 | Paraclostridium_bifermentans_WYM__.RAST.CDS.2536 | -
G3PD1: Glycerol-3-Phosphate Dehydrogenase (NAD) | Glycerol 3-phosphate + NAD+ <-> Dihydroxyacetone phosphate + H+ + NADH | cytosol | 1.1.1.94 | Paraclostridium_bifermentans_WYM__.RAST.CDS.2650 | -
IAHDGK: anteisoheptadecanoyl-Diacylglycerol kinase | 1,2-Dianteisoheptadecanoyl-sn-glycerol + ATP -> ADP + H+ + 1,2-dianteisoheptadecanoyl-sn-glycerol 3-phosphate (14-methyl-hexadecanoyl, anteiso-C17) | cytosol | 2.7.1.107 | Paraclostridium_bifermentans_WYM__.RAST.CDS.844 | -
IAPDGK: anteisopentadecanoyl-Diacylglycerol kinase | 1,2-Dianteisopentadecanoyl-sn-glycerol + ATP -> ADP + H+ + 1,2-dianteisopentadecanoyl-sn-glycerol 3-phosphate (12-methyl-tetradecanoyl, anteiso-C15) | cytosol | 2.7.1.107 | Paraclostridium_bifermentans_WYM__.RAST.CDS.844 | -
IHDGK: isoheptadecanoyl-Diacylglycerol kinase | 1,2-Diisoheptadecanoyl-sn-glycerol + ATP -> ADP + H+ + 1,2-diisoheptadecanoyl-sn-glycerol 3-phosphate (15-methyl-hexadecanoyl, iso-C17) | cytosol | 2.7.1.107 | Paraclostridium_bifermentans_WYM__.RAST.CDS.844 | -
IHXDGK: isohexadecanoyl-Diacylglycerol kinase | 1,2-Diisohexadecanoyl-sn-glycerol + ATP -> ADP + H+ + 1,2-diisohexadecanoyl-sn-glycerol 3-phosphate (14-methyl-pentadecanoyl, iso-C16) | cytosol | 2.7.1.107 | Paraclostridium_bifermentans_WYM__.RAST.CDS.844 | -
IPDGK: isopentadecanoyl-Diacylglycerol kinase | 1,2-Diisopentadecanoyl-sn-glycerol + ATP -> ADP + H+ + 1,2-diisopentadecanoyl-sn-glycerol 3-phosphate (13-methyl-tetradecanoyl, iso-C15) | cytosol | 2.7.1.107 | Paraclostridium_bifermentans_WYM__.RAST.CDS.844 | -
ITDGK: isotetradecanoyl-Diacylglycerol kinase | 1,2-Diisotetradecanoyl-sn-glycerol + ATP -> ADP + H+ + 1,2-diisotetradecanoyl-sn-glycerol 3-phosphate (12-methyl-tridecanoyl, iso-C14) | cytosol | 2.7.1.107 | Paraclostridium_bifermentans_WYM__.RAST.CDS.844 | -
LPLIPAL1E120: Lysophospholipase L1 (2-acylglycerophosphoethanolamine, n-C12:0) | 1-Acyl-sn-glycero-3-phosphoethanolamine (n-C12:0) + H2O -> laurate + sn-Glycero-3-phosphoethanolamine + H+ | cytosol | 3.1.1.5 | Paraclostridium_bifermentans_WYM__.RAST.CDS.2536 | -
GPDDA2: Glycerophosphodiester phosphodiesterase (Glycerophosphoethanolamine) | sn-Glycero-3-phosphoethanolamine + H2O -> Ethanolamine + Glycerol 3-phosphate + H+ | cytosol | 3.1.4.46 | Paraclostridium_bifermentans_WYM__.RAST.CDS.8 | -
LPLIPAL1E140: Lysophospholipase L1 (2-acylglycerophosphoethanolamine, n-C14:0) | 1-Acyl-sn-glycero-3-phosphoethanolamine (n-C14:0) + H2O -> sn-Glycero-3-phosphoethanolamine + H+ + tetradecanoate (n-C14:0) | cytosol | 3.1.1.5 | Paraclostridium_bifermentans_WYM__.RAST.CDS.2536 | -
LPLIPAL1E141: Lysophospholipase L1 (2-acylglycerophosphoethanolamine, n-C14:1) | 1-Acyl-sn-glycero-3-phosphoethanolamine (n-C14:1) + H2O -> sn-Glycero-3-phosphoethanolamine + H+ + tetradecenoate (n-C14:1) | cytosol | 3.1.1.5 | Paraclostridium_bifermentans_WYM__.RAST.CDS.2536 | -
LPLIPAL1E160: Lysophospholipase L1 (2-acylglycerophosphoethanolamine, n-C16:0) | 1-Acyl-sn-glycero-3-phosphoethanolamine (n-C16:0) + H2O -> sn-Glycero-3-phosphoethanolamine + H+ + Hexadecanoate (n-C16:0) | cytosol | 3.1.1.5 | Paraclostridium_bifermentans_WYM__.RAST.CDS.2536 | -
LPLIPAL1E161: Lysophospholipase L1 (2-acylglycerophosphoethanolamine, n-C16:1) | 1-Acyl-sn-glycero-3-phosphoethanolamine (n-C16:1) + H2O -> sn-Glycero-3-phosphoethanolamine + H+ + Hexadecenoate (n-C16:1) | cytosol | 3.1.1.5 | Paraclostridium_bifermentans_WYM__.RAST.CDS.2536 | -
LPLIPAL1E180: Lysophospholipase L1 (2-acylglycerophosphoethanolamine, n-C18:0) | 1-Acyl-sn-glycero-3-phosphoethanolamine (n-C18:0) + H2O -> sn-Glycero-3-phosphoethanolamine + H+ + octadecanoate (n-C18:0) | cytosol | 3.1.1.5 | Paraclostridium_bifermentans_WYM__.RAST.CDS.2536 | -
LPLIPAL1E181: Lysophospholipase L1 (2-acylglycerophosphoethanolamine, n-C18:1) | 1-Acyl-sn-glycero-3-phosphoethanolamine (n-C18:1) + H2O -> sn-Glycero-3-phosphoethanolamine + H+ + octadecenoate (n-C18:1) | cytosol | 3.1.1.5 | Paraclostridium_bifermentans_WYM__.RAST.CDS.2536 | -
LPLIPAL1G120: Lysophospholipase L1 (2-acylglycerophosphoglycerol, n-C12:0) | 1-Acyl-sn-glycero-3-phosphoglycerol (n-C12:0) + H2O -> laurate + Glycerophosphoglycerol + H+ | cytosol | 3.1.1.5 | Paraclostridium_bifermentans_WYM__.RAST.CDS.2536 | -
GPDDA4: Glycerophosphodiester phosphodiesterase (Glycerophosphoglycerol) | Glycerophosphoglycerol + H2O -> Glycerol 3-phosphate + Glycerol + H+ | cytosol | 3.1.4.46 | Paraclostridium_bifermentans_WYM__.RAST.CDS.8 | -
LPLIPAL1G140: Lysophospholipase L1 (2-acylglycerophosphoglycerol, n-C14:0) | 1-Acyl-sn-glycero-3-phosphoglycerol (n-C14:0) + H2O -> Glycerophosphoglycerol + H+ + tetradecanoate (n-C14:0) | cytosol | 3.1.1.5 | Paraclostridium_bifermentans_WYM__.RAST.CDS.2536 | -
LPLIPAL1G141: Lysophospholipase L1 (2-acylglycerophosphoglycerol, n-C14:1) | 1-Acyl-sn-glycero-3-phosphoglycerol (n-C14:1) + H2O -> Glycerophosphoglycerol + H+ + tetradecenoate (n-C14:1) | cytosol | 3.1.1.5 | Paraclostridium_bifermentans_WYM__.RAST.CDS.2536 | -
LPLIPAL1G160: Lysophospholipase L1 (2-acylglycerophosphoglycerol, n-C16:0) | 1-Acyl-sn-glycero-3-phosphoglycerol (n-C16:0) + H2O -> Glycerophosphoglycerol + H+ + Hexadecanoate (n-C16:0) | cytosol | 3.1.1.5 | Paraclostridium_bifermentans_WYM__.RAST.CDS.2536 | -
LPLIPAL1G161: Lysophospholipase L1 (2-acylglycerophosphoglycerol, n-C16:1) | 1-Acyl-sn-glycero-3-phosphoglycerol (n-C16:1) + H2O -> Glycerophosphoglycerol + H+ + Hexadecenoate (n-C16:1) | cytosol | 3.1.1.5 | Paraclostridium_bifermentans_WYM__.RAST.CDS.2536 | -
LPLIPAL1G180: Lysophospholipase L1 (2-acylglycerophosphoglycerol, n-C18:0) | 1-Acyl-sn-glycero-3-phosphoglycerol (n-C18:0) + H2O -> Glycerophosphoglycerol + H+ + octadecanoate (n-C18:0) | cytosol | 3.1.1.5 | Paraclostridium_bifermentans_WYM__.RAST.CDS.2536 | -
LPLIPAL1G181: Lysophospholipase L1 (2-acylglycerophosphoglycerol, n-C18:1) | 1-Acyl-sn-glycero-3-phosphoglycerol (n-C18:1) + H2O -> Glycerophosphoglycerol + H+ + octadecenoate (n-C18:1) | cytosol | 3.1.1.5 | Paraclostridium_bifermentans_WYM__.RAST.CDS.2536 | -
LPLIPAL2A120: Lysophospholipase L2 (2-acylglycerophosphotidate, n-C12:0) | 2-dodecanoyl-sn-glycerol 3-phosphate + H2O -> laurate + Glycerol 3-phosphate + 2 H+ | cytosol | 3.1.1.5 | Paraclostridium_bifermentans_WYM__.RAST.CDS.2536 | -
LPLIPAL2A140: Lysophospholipase L2 (2-acylglycerophosphotidate, n-C14:0) | 2-tetradecanoyl-sn-glycerol 3-phosphate + H2O -> Glycerol 3-phosphate + 2 H+ + tetradecanoate (n-C14:0) | cytosol | 3.1.1.5 | Paraclostridium_bifermentans_WYM__.RAST.CDS.2536 | -
LPLIPAL2A141: Lysophospholipase L2 (2-acylglycerophosphotidate, n-C14:1) | 2-tetradec-7-enoyl-sn-glycerol 3-phosphate + H2O -> Glycerol 3-phosphate + 2 H+ + tetradecenoate (n-C14:1) | cytosol | 3.1.1.5 | Paraclostridium_bifermentans_WYM__.RAST.CDS.2536 | -
LPLIPAL2A160: Lysophospholipase L2 (2-acylglycerophosphotidate, n-C16:0) | 2-hexadecanoyl-sn-glycerol 3-phosphate + H2O -> Glycerol 3-phosphate + 2 H+ + Hexadecanoate (n-C16:0) | cytosol | 3.1.1.5 | Paraclostridium_bifermentans_WYM__.RAST.CDS.2536 | -
LPLIPAL2A161: Lysophospholipase L2 (2-acylglycerophosphotidate, n-C16:1) | 2-hexadec-9-enoyl-sn-glycerol 3-phosphate + H2O -> Glycerol 3-phosphate + 2 H+ + Hexadecenoate (n-C16:1) | cytosol | 3.1.1.5 | Paraclostridium_bifermentans_WYM__.RAST.CDS.2536 | -
LPLIPAL2A180: Lysophospholipase L2 (2-acylglycerophosphotidate, n-C18:0) | 2-octadecanoyl-sn-glycerol 3-phosphate + H2O -> Glycerol 3-phosphate + 2 H+ + octadecanoate (n-C18:0) | cytosol | 3.1.1.5 | Paraclostridium_bifermentans_WYM__.RAST.CDS.2536 | -
LPLIPAL2A181: Lysophospholipase L2 (2-acylglycerophosphotidate, n-C18:1) | 2-octadec-11-enoyl-sn-glycerol 3-phosphate + H2O -> Glycerol 3-phosphate + 2 H+ + octadecenoate (n-C18:1) | cytosol | 3.1.1.5 | Paraclostridium_bifermentans_WYM__.RAST.CDS.2536 | -
LPLIPAL2E120: Lysophospholipase L2 (2-acylglycerophosphoethanolamine, n-C12:0) | 2-Acyl-sn-glycero-3-phosphoethanolamine (n-C12:0) + H2O -> laurate + sn-Glycero-3-phosphoethanolamine + H+ | cytosol | 3.1.1.5 | Paraclostridium_bifermentans_WYM__.RAST.CDS.2536 | -
LPLIPAL2E140: Lysophospholipase L2 (2-acylglycerophosphoethanolamine, n-C14:0) | 2-Acyl-sn-glycero-3-phosphoethanolamine (n-C14:0) + H2O -> sn-Glycero-3-phosphoethanolamine + H+ + tetradecanoate (n-C14:0) | cytosol | 3.1.1.5 | Paraclostridium_bifermentans_WYM__.RAST.CDS.2536 | -
LPLIPAL2E141: Lysophospholipase L2 (2-acylglycerophosphoethanolamine, n-C14:1) | 2-Acyl-sn-glycero-3-phosphoethanolamine (n-C14:1) + H2O -> sn-Glycero-3-phosphoethanolamine + H+ + tetradecenoate (n-C14:1) | cytosol | 3.1.1.5 | Paraclostridium_bifermentans_WYM__.RAST.CDS.2536 | -
LPLIPAL2E160: Lysophospholipase L2 (2-acylglycerophosphoethanolamine, n-C16:0) | 2-Acyl-sn-glycero-3-phosphoethanolamine (n-C16:0) + H2O -> sn-Glycero-3-phosphoethanolamine + H+ + Hexadecanoate (n-C16:0) | cytosol | 3.1.1.5 | Paraclostridium_bifermentans_WYM__.RAST.CDS.2536 | -
LPLIPAL2E161: Lysophospholipase L2 (2-acylglycerophosphoethanolamine, n-C16:1) | 2-Acyl-sn-glycero-3-phosphoethanolamine (n-C16:1) + H2O -> sn-Glycero-3-phosphoethanolamine + H+ + Hexadecenoate (n-C16:1) | cytosol | 3.1.1.5 | Paraclostridium_bifermentans_WYM__.RAST.CDS.2536 | -
LPLIPAL2E180: Lysophospholipase L2 (2-acylglycerophosphoethanolamine, n-C18:0) | 2-Acyl-sn-glycero-3-phosphoethanolamine (n-C18:0) + H2O -> sn-Glycero-3-phosphoethanolamine + H+ + octadecanoate (n-C18:0) | cytosol | 3.1.1.5 | Paraclostridium_bifermentans_WYM__.RAST.CDS.2536 | -
LPLIPAL2E181: Lysophospholipase L2 (2-acylglycerophosphoethanolamine, n-C18:1) | 2-Acyl-sn-glycero-3-phosphoethanolamine (n-C18:1) + H2O -> sn-Glycero-3-phosphoethanolamine + H+ + octadecenoate (n-C18:1) | cytosol | 3.1.1.5 | Paraclostridium_bifermentans_WYM__.RAST.CDS.2536 | -
LPLIPAL2G120: Lysophospholipase L2 (2-acylglycerophosphoglycerol, n-C12:0) | 2-Acyl-sn-glycero-3-phosphoglycerol (n-C12:0) + H2O -> laurate + Glycerophosphoglycerol + H+ | cytosol | 3.1.1.5 | Paraclostridium_bifermentans_WYM__.RAST.CDS.2536 | -
LPLIPAL2G140: Lysophospholipase L2 (2-acylglycerophosphoglycerol, n-C14:0) | 2-Acyl-sn-glycero-3-phosphoglycerol (n-C14:0) + H2O -> Glycerophosphoglycerol + H+ + tetradecanoate (n-C14:0) | cytosol | 3.1.1.5 | Paraclostridium_bifermentans_WYM__.RAST.CDS.2536 | -
LPLIPAL2G141: Lysophospholipase L2 (2-acylglycerophosphoglycerol, n-C14:1) | 2-Acyl-sn-glycero-3-phosphoglycerol (n-C14:1) + H2O -> Glycerophosphoglycerol + H+ + tetradecenoate (n-C14:1) | cytosol | 3.1.1.5 | Paraclostridium_bifermentans_WYM__.RAST.CDS.2536 | -
LPLIPAL2G160: Lysophospholipase L2 (2-acylglycerophosphoglycerol, n-C16:0) | 2-Acyl-sn-glycero-3-phosphoglycerol (n-C16:0) + H2O -> Glycerophosphoglycerol + H+ + Hexadecanoate (n-C16:0) | cytosol | 3.1.1.5 | Paraclostridium_bifermentans_WYM__.RAST.CDS.2536 | -
LPLIPAL2G161: Lysophospholipase L2 (2-acylglycerophosphoglycerol, n-C16:1) | 2-Acyl-sn-glycero-3-phosphoglycerol (n-C16:1) + H2O -> Glycerophosphoglycerol + H+ + Hexadecenoate (n-C16:1) | cytosol | 3.1.1.5 | Paraclostridium_bifermentans_WYM__.RAST.CDS.2536 | -
LPLIPAL2G180: Lysophospholipase L2 (2-acylglycerophosphoglycerol, n-C18:0) | 2-Acyl-sn-glycero-3-phosphoglycerol (n-C18:0) + H2O -> Glycerophosphoglycerol + H+ + octadecanoate (n-C18:0) | cytosol | 3.1.1.5 | Paraclostridium_bifermentans_WYM__.RAST.CDS.2536 | -
LPLIPAL2G181: Lysophospholipase L2 (2-acylglycerophosphoglycerol, n-C18:1) | 2-Acyl-sn-glycero-3-phosphoglycerol (n-C18:1) + H2O -> Glycerophosphoglycerol + H+ + octadecenoate (n-C18:1) | cytosol | 3.1.1.5 | Paraclostridium_bifermentans_WYM__.RAST.CDS.2536 | -
13PPDHr: 1,3-propanediol dehydrogenase, reversible | 3-Hydroxypropanal + H+ + NADH <-> Propane-1,3-diol + NAD+ | cytosol | 1.1.1.202 | Paraclostridium_bifermentans_Cbm__.RAST.CDS.1609 | -